1122619.3 (emmamglass/ProbioticsAndWomensHealth): Pyruvate metabolism
Organism: Oligella ureolytica DSM 18253
12 reactions and 19 genes.
The model file names no subsystems; reactions are grouped by the subsystem or pathway that their identifiers have in BiGG, VMH, KEGG or MetaCyc, so a group may be only a fragment of its pathway.
Gene identifiers with a prefix, such as ttk:TST_0416, appear to be sequence matches in KEGG and can belong to other species.

reaction | equation | compartment | EC | gene rule | PMID
rxn33079_c: Glyoxalase Ii | (R)-S-Lactoylglutathione + H2O ⇌ D-Lactate + GSH + H+ | cytosol | 3.1.2.6 | ttk:TST_0416 or srg:XF24_00487 or ddf:DEFDS_1420 or our:CEQ07_02445 or mthd:A3224_09165 | -
rxn38132_c: (R)-S-Lactoylglutathione methylglyoxal-lyase (isomerizing) | (R)-S-Lactoylglutathione ⇌ 2-Oxopropanal + GSH | cytosol | 4.4.1.5 | our:CEQ07_03060 | -
rxn34235_c: D-Lactate Dehydrogenase | NAD + D-Lactate ⇌ NADH + Pyruvate + H+ | cytosol | 1.1.1.28 | mkn:MKAN_03965 | -
rxn35452_c: L-Lactate Dehydrogenase (Ferricytochrome) | L-Lactate + 2 Cytochrome c3+ ⇌ Pyruvate + 2 H+ + 2 Cytochrome c2+ | cytosol | 1.1.2.3 | spiu:SPICUR_03650 or our:CEQ07_06155 | -
rxn27983_c: Malate Dehydrogenase (Oxaloacetate Decarboxylating) (Nadp+) | NADP + L-Malate ⇌ NADPH + CO2 + Pyruvate | cytosol | 1.1.1.40 | our:CEQ07_02750 or our:CEQ07_02650 | -
rxn33266_c: ATP:pyruvate, water phosphotransferase | H2O + ATP + Pyruvate → Phosphate + AMP + Phosphoenolpyruvate + 3 H+ | cytosol | 2.7.9.2 | our:CEQ07_05865 | -
rxn32421_c: Phosphoenolpyruvate Carboxylase | H2O + CO2 + Phosphoenolpyruvate ⇌ Phosphate + Oxaloacetate + H+ | cytosol | 4.1.1.31 | our:CEQ07_00930 | -
rxn00935_c: (S)-Malate:(acceptor) oxidoreductase | FAD + L-Malate ⇌ Oxaloacetate + FADH2 | cytosol | 1.1.5.4 | acad:UA74_05540 or acti:UA75_05545 | -
rxn32413_c: ATP:acetate adenylyltransferase | ATP + Acetate → Acetyl adenylate + PPi | cytosol | 6.2.1.1 | amim:MIM_c38630 or our:CEQ07_07060 | -
rxn33484_c: Acetyl Adenylate:Coa Acetyltransferase | CoA + Acetyl adenylate ⇌ AMP + Acetyl-CoA + H+ | cytosol | 6.2.1.1 | amim:MIM_c38630 or our:CEQ07_07060 | -
rxn30335_c: Acetyl-CoA hydrolase | H2O + Acetyl-CoA → CoA + Acetate + H+ | cytosol | 3.1.2.1 | lby:Lbys_1257 | -
rxn34244_c: Malate Synthase | H2O + Acetyl-CoA + Glyoxalate → CoA + H+ + L-Malate | cytosol | 2.3.3.9, 4.1.3.2 | our:CEQ07_07360 | -